A KEGG organism pathway
Organism: Bacillus amyloliquefaciens DSM 7 (Prokaryotes > Bacteria > Bacilli > Bacillus)
Projected from a reference pathway through KEGG orthologs, so not all of it need apply to this organism.

Reactions
- D-Glucose 1-phosphate => dTDP-glucose. dTTP + D-Glucose 1-phosphate <=> Diphosphate + dTDP-glucose (R02328, EC 2.7.7.24). Catalysed by glucose-1-phosphate thymidylyltransferase: spsI (BAMF_3619).
- dTDP-glucose => dTDP-4-oxo-6-deoxy-D-glucose. dTDP-glucose <=> dTDP-4-oxo-6-deoxy-D-glucose + H2O (R06513, EC 4.2.1.46). Catalysed by dTDP-glucose 4,6-dehydratase: spsJ (BAMF_3618).

The pathway described above: Acarbose and validamycin biosynthesis - Bacillus amyloliquefaciens DSM 7
KEGG pathway bao00525
Class: Metabolism > Biosynthesis of other secondary metabolites
